Glycolysis / Gluconeogenesis in Bacillus subtilis subsp. subtilis str. 168
Subsystem of PheL1_transposed_filled_constrained (YahyaFarooqi/AntiGEM), a genome-scale metabolic model of Bacillus subtilis subsp. subtilis str. 168. It holds 10 reactions and 14 genes.
The model file names no subsystems; reactions are grouped by the subsystem or pathway that their identifiers have in BiGG, VMH, KEGG or MetaCyc, so a group may be only a fragment of its pathway.

1. Enolase (ENO), EC 4.2.1.11
   D-Glycerate 2-phosphate <=> H2O + Phosphoenolpyruvate  (cytosol)
   Genes: eno [BSU33900]

2. Pyruvate kinase (PYK), EC 2.7.1.40
   ADP + H+ + Phosphoenolpyruvate => ATP + Pyruvate  (cytosol)
   Genes: pyk [BSU29180]

3. Pyruvate dehydrogenase (PDH), EC 1.8.1.4, 1.2.1.51, 1.2.4.1, 2.3.1.12
   CoA + NAD+ + Pyruvate => Acetyl-CoA + CO2 + NADH  (cytosol)
   Genes: pdhA [BSU14580] and pdhB [BSU14590] and pdhC [BSU14600] and pdhD [BSU14610]

4. Glucose-6-phosphate isomerase (PGI), EC 5.3.1.9
   D-Glucose 6-phosphate <=> D-Fructose 6-phosphate  (cytosol)
   Genes: pgi [BSU31350]

5. Phosphofructokinase (PFK), EC 2.7.1.11
   ATP + D-Fructose 6-phosphate => ADP + D-Fructose 1,6-bisphosphate + H+  (cytosol)
   Genes: pfkA [BSU29190]

6. Fructose-bisphosphate aldolase (FBA), EC 4.1.2.13
   D-Fructose 1,6-bisphosphate <=> Dihydroxyacetone phosphate + Glyceraldehyde 3-phosphate  (cytosol)
   Genes: iolJ [BSU39670] or fbaA [BSU37120]

7. Triose-phosphate isomerase (TPI), EC 5.3.1.1
   Dihydroxyacetone phosphate <=> Glyceraldehyde 3-phosphate  (cytosol)
   Genes: tpiA [BSU33920]

8. Glyceraldehyde-3-phosphate dehydrogenase (GAPD), EC 1.2.1.12, 1.2.1.59
   Glyceraldehyde 3-phosphate + NAD+ + Phosphate => 3-Phospho-D-glyceroyl phosphate + H+ + NADH  (cytosol)
   Genes: gapA [BSU33940]

9. Phosphoglycerate kinase (PGK), EC 2.7.2.3
   3-Phospho-D-glycerate + ATP <=> 3-Phospho-D-glyceroyl phosphate + ADP  (cytosol)
   Genes: pgk [BSU33930]

10. Phosphoglycerate mutase (PGM), EC 5.4.2.1, 5.4.2.11, 5.4.2.12
   D-Glycerate 2-phosphate <=> 3-Phospho-D-glycerate  (cytosol)
   Genes: pgm [BSU33910]

Genes: iolJ, fbaA, gapA, eno, pgi, pyk, tpiA, pdhA, pdhB, pdhC, pdhD, pfkA, pgk, pgm